De Novo Triacylglycerol Biosynthesis TG(i-20:0/i-17:0/8:0) (SMP0040516, PW041420)

Organism: Homo sapiens
Category: Metabolic

Steps
1. NADH + Dihydroxyacetone phosphate + Hydrogen Ion => NAD + Glycerol 3-phosphate; catalysed by Glycerol-3-phosphate dehydrogenase [NAD(+)], cytoplasmic (GPD1)
2. Isoeicosanoyl-CoA + Glycerol 3-phosphate => Coenzyme A + LPA(i-20:0/0:0); catalysed by Glycerol-3-phosphate acyltransferase 1, mitochondrial (GPAM)
3. LPA(i-20:0/0:0) + Isoheptadecanoyl-CoA => Coenzyme A + PA(i-20:0/i-17:0); catalysed by 1-acyl-sn-glycerol-3-phosphate acyltransferase alpha (AGPAT1)
4. Water + PA(i-20:0/i-17:0) => DG(i-20:0/i-17:0/0:0) + Phosphate; catalysed by Phosphatidate phosphatase LPIN1 (LPIN1)
5. DG(i-20:0/i-17:0/0:0) + Octanoyl-CoA => Coenzyme A + TG(i-20:0/i-17:0/8:0); catalysed by Diacylglycerol O-acyltransferase 1 (DGAT1)

Linked pathways
Glycolysis via Dihydroxyacetone phosphate

Proteins
Glycerol-3-phosphate acyltransferase 1, mitochondrial (GPAM, Q9HCL2); Glycerol-3-phosphate dehydrogenase [NAD(+)], cytoplasmic (GPD1, P21695); 1-acyl-sn-glycerol-3-phosphate acyltransferase alpha (AGPAT1, Q99943); Diacylglycerol O-acyltransferase 1 (DGAT1, O75907); Phosphatidate phosphatase LPIN1 (LPIN1, Q14693)

Metabolites
Coenzyme A; DG(i-20:0/i-17:0/0:0); Dihydroxyacetone phosphate; Glycerol 3-phosphate; Hydrogen Ion; Isoeicosanoyl-CoA; Isoheptadecanoyl-CoA; LPA(i-20:0/0:0); NAD; NADH; Octanoyl-CoA; PA(i-20:0/i-17:0); Phosphate; TG(i-20:0/i-17:0/8:0); Water

Summary
A triglyceride (TG, triacylglycerol, TAG, or triacylglyceride) is an ester derived from glycerol and three fatty acids. Triglycerides are the main constituents of body fat in humans and other animals, as well as vegetable fat. They are also present in the blood to enable the bidirectional transference of adipose fat and blood glucose from the liver, and are a major component of human skin oils. (Wikipedia) De novo biosynthesis of triglycerides is also known as the phosphatidic acid pathway, and it is mainly associated with the liver and adipose tissue. All membrane-localized enzymes are coloured dark green in the image. First, dihydroxyacetone phosphate (or glycerone phosphate) from glycolysis is used by the cytosolic enzyme glycerol-3-phosphate dehydrogenase [NAD(+)] to synthesize sn-glycerol 3-phosphate. Second, the mitochondrial outer membrane enzyme glycerol-3-phosphate acyltransferase esterifies an acyl-group to the sn-1 position of sn-glycerol 3-phosphate to form 1-acyl-sn-glycerol 3-phosphate (lysophosphatidic acid or LPA). The next three steps are localized to the endoplasmic reticulum membrane. The enzyme 1-acyl-sn-glycerol-3-phosphate acyltransferase converts LPA into phosphatidic acid (1,2-diacyl-sn-glycerol 3-phosphate) by esterifying an acyl-group to the sn-2 position of the glycerol backbone. Next, magnesium-dependent phosphatidate phosphatase catalyzes the conversion of phosphatidic acid into diacylglycerol. Last, the enzyme diacylglycerol O-acyltransferase synthesizes triacylglycerol from diacylglycerol and a fatty acyl-CoA.

References
PMID 18238778, PMID 21873652, PMID 16214399, PMID 8944226, PMID 24549054, PMID 7772607, PMID 14702039, PMID 17974005